C_difficile_630 (cumbof/muODE): itaconate degradation
Organism: an organism or community that the file does not name
4 reactions.

- L-Malate + Succinyl-CoA <-> Succinate + Malyl-CoA in the cytosol. succinyl-CoA:malate CoA-transferase (EC 2.8.3.22, 2.8.3.20), no gene assigned.
- H+ + Succinyl-CoA + Itaconate <-> Succinate + Itaconyl-CoA in the cytosol. Succinyl-CoA:citramalate CoA-transferase (EC 2.8.3.22, 2.8.3.20), no gene assigned.
- H+ + Succinyl-CoA + Citramalate <-> Succinate + Citramalyl-CoA in the cytosol. Succinyl-CoA:citramalate CoA-transferase (EC 2.8.3.22, 2.8.3.20), no gene assigned.
- H+ + Succinyl-CoA + S-Citramalate <-> Succinate + L-Citramalyl-CoA in the cytosol. Succinyl-CoA:citramalate CoA-transferase (EC 2.8.3.22, 2.8.3.20), no gene assigned.